Lysine degradation - Idiomarina sp. OXR-189
KEGG pathway idx00310
Organism: Idiomarina sp. OXR-189 (Prokaryotes > Bacteria > other Gammaproteobacteria > Idiomarina)
Projected from a reference pathway through KEGG orthologs, so not all of it need apply to this organism.
Only part of this genome's gene assignments is listed here.
Class: Metabolism > Amino acid metabolism

## Reactions
- Enzyme N6-(dihydrolipoyl)lysine => Enzyme N6-(lipoyl)lysine. Enzyme N6-(dihydrolipoyl)lysine + NAD+ <=> Enzyme N6-(lipoyl)lysine + NADH + H+ (R07618, EC 1.8.1.4). Catalysed by dihydrolipoyl dehydrogenase: lpdA (UM402_02410).
